# Microbial metabolism in diverse environments - Corynebacterium terpenotabidum (part 1 of 2)
KEGG pathway cter01120
Organism: Corynebacterium terpenotabidum (Prokaryotes > Bacteria > Actinomycetota > Corynebacterium)
Genes are placed on KEGG's reference pathway by orthology. The organism may not use every step.
Class: Pathway map

[Pentose phosphate pathway (Pentose phosphate cycle) (module M00004, complete in this genome)]
1. beta-D-Glucose 6-phosphate <=> D-Glucono-1,5-lactone 6-phosphate. beta-D-Glucose 6-phosphate + NADP+ <=> D-Glucono-1,5-lactone 6-phosphate + NADPH + H+ (R02736, EC 1.1.1.363, 1.1.1.49). Catalysed by glucose-6-phosphate 1-dehydrogenase: A606_05780. Alternatively: beta-D-Glucose 6-phosphate + NAD+ <=> D-Glucono-1,5-lactone 6-phosphate + NADH + H+ (R10907, EC 1.1.1.363). Catalysed by glucose-6-phosphate 1-dehydrogenase: A606_05780.
2. D-Glucono-1,5-lactone 6-phosphate <=> 6-Phospho-D-gluconate. D-Glucono-1,5-lactone 6-phosphate + H2O <=> 6-Phospho-D-gluconate (R02035, EC 3.1.1.31). Catalysed by 6-phosphogluconolactonase: A606_05790.
3. 6-Phospho-D-gluconate <=> D-Ribulose 5-phosphate. 6-Phospho-D-gluconate + NADP+ <=> D-Ribulose 5-phosphate + CO2 + NADPH + H+ (R01528, EC 1.1.1.44). Catalysed by 6-phosphogluconate dehydrogenase: A606_05310. Alternatively: 6-Phospho-D-gluconate + NAD+ <=> D-Ribulose 5-phosphate + CO2 + NADH + H+ (R10221, EC 1.1.1.343). Catalysed by 6-phosphogluconate dehydrogenase: A606_05310.
4. D-Ribulose 5-phosphate <=> D-Xylulose 5-phosphate (R01529, EC 5.1.3.1). Catalysed by ribulose-phosphate 3-epimerase: A606_05865.
5. From the product of step 3: D-Ribulose 5-phosphate <=> D-Ribose 5-phosphate. D-Ribose 5-phosphate <=> D-Ribulose 5-phosphate (R01056, EC 5.3.1.6). Catalysed by ribose 5-phosphate isomerase B: A606_03465.
6. D-Ribose 5-phosphate + D-Xylulose 5-phosphate <=> Sedoheptulose 7-phosphate + D-Glyceraldehyde 3-phosphate. Sedoheptulose 7-phosphate + D-Glyceraldehyde 3-phosphate <=> D-Ribose 5-phosphate + D-Xylulose 5-phosphate (R01641, EC 2.2.1.1). Catalysed by transketolase: A606_05770.
7. Sedoheptulose 7-phosphate + D-Glyceraldehyde 3-phosphate <=> D-Erythrose 4-phosphate + D-Fructose 6-phosphate (R08575, EC 2.2.1.2). Catalysed by transaldolase: A606_05775.
8. D-Erythrose 4-phosphate + D-Xylulose 5-phosphate <=> D-Fructose 6-phosphate + D-Glyceraldehyde 3-phosphate. D-Fructose 6-phosphate + D-Glyceraldehyde 3-phosphate <=> D-Erythrose 4-phosphate + D-Xylulose 5-phosphate (R01067, EC 2.2.1.1). Catalysed by transketolase: A606_05770.
9. D-Fructose 6-phosphate <=> alpha-D-Glucose 6-phosphate. alpha-D-Glucose 6-phosphate <=> D-Fructose 6-phosphate (R13199, EC 5.3.1.9). Catalysed by glucose-6-phosphate isomerase: pgi (A606_02970).
10. alpha-D-Glucose 6-phosphate <=> beta-D-Glucose 6-phosphate (R02739, EC 5.3.1.9). Catalysed by glucose-6-phosphate isomerase: pgi.

[Methylcitrate cycle (module M00982, complete in this genome)]
1. Oxaloacetate + Propanoyl-CoA <=> 2-Methylcitrate. 2-Methylcitrate + CoA <=> Propanoyl-CoA + Oxaloacetate + H2O (R00931, EC 2.3.3.5). Catalysed by 2-methylcitrate synthase: A606_02485.
2. 2-Methylcitrate <=> 2-Methyl-trans-aconitate. Reaction R11263. No gene is listed for this step.
3. 2-Methyl-trans-aconitate <=> (Z)-But-2-ene-1,2,3-tricarboxylate. Reaction R11264. No gene is listed for this step.
Alternative to steps 2-3: 2-Methylcitrate <=> (Z)-But-2-ene-1,2,3-tricarboxylate. 2-Methylcitrate <=> (Z)-But-2-ene-1,2,3-tricarboxylate + H2O (R04424, EC 4.2.1.79). Catalysed by 2-methylcitrate dehydratase: A606_02495.
4. (Z)-But-2-ene-1,2,3-tricarboxylate <=> (2S,3R)-3-Hydroxybutane-1,2,3-tricarboxylate. (2S,3R)-3-Hydroxybutane-1,2,3-tricarboxylate <=> (Z)-But-2-ene-1,2,3-tricarboxylate + H2O (R04425, EC 4.2.1.99). Catalysed by aconitate hydratase A / 2-methylisocitrate dehydratase: A606_05660.
5. (2S,3R)-3-Hydroxybutane-1,2,3-tricarboxylate <=> Succinate. (2S,3R)-3-Hydroxybutane-1,2,3-tricarboxylate <=> Pyruvate + Succinate (R00409, EC 4.1.3.30). Catalysed by isocitrate/methylisocitrate lyase: A606_10265; methylisocitrate lyase: A606_02490.
6. Succinate <=> Fumarate. Quinone + Succinate <=> Hydroquinone + Fumarate (R02164, EC 1.3.5.1). Catalysed by succinate dehydrogenase flavoprotein subunit: sdhA (A606_10240); succinate dehydrogenase iron-sulfur subunit: A606_10235; succinate dehydrogenase cytochrome b subunit: A606_10245.
7. Fumarate <=> (S)-Malate. (S)-Malate <=> Fumarate + H2O (R01082, EC 4.2.1.2). Catalysed by fumarate hydratase, class II: fumC (A606_07820).
8. (S)-Malate <=> Oxaloacetate. (S)-Malate + NAD+ <=> Oxaloacetate + NADH + H+ (R00342, EC 1.1.1.37). Catalysed by malate dehydrogenase: A606_03520. Alternatively: (S)-Malate + Quinone <=> Oxaloacetate + Hydroquinone (R00361, EC 1.1.5.4). Catalysed by malate dehydrogenase (quinone): A606_06635.

[Phosphate acetyltransferase-acetate kinase pathway, acetyl-CoA => acetate (module M00579, complete in this genome)]
1. Acetyl-CoA <=> Acetyl phosphate. Acetyl-CoA + Orthophosphate <=> CoA + Acetyl phosphate (R00230, EC 2.3.1.8). Catalysed by phosphate acetyltransferase: eutD (A606_01750).
2. Acetyl phosphate <=> Acetate. ATP + Acetate <=> ADP + Acetyl phosphate (R00315, EC 2.7.2.1). Catalysed by acetate kinase: A606_01755.

[Reductive pentose phosphate cycle (Calvin cycle) (module M00165, partly present)]
1. CO2 + D-Ribulose 1,5-bisphosphate <=> 3-Phospho-D-glycerate. Reaction R00024. No gene is listed for this step.
2. 3-Phospho-D-glycerate <=> 3-Phospho-D-glyceroyl phosphate. ATP + 3-Phospho-D-glycerate <=> ADP + 3-Phospho-D-glyceroyl phosphate (R01512, EC 2.7.2.3). Catalysed by phosphoglycerate kinase: pgk (A606_05810).
3. 3-Phospho-D-glyceroyl phosphate <=> D-Glyceraldehyde 3-phosphate. D-Glyceraldehyde 3-phosphate + Orthophosphate + NAD+ <=> 3-Phospho-D-glyceroyl phosphate + NADH + H+ (R01061, EC 1.2.1.12). Catalysed by glyceraldehyde 3-phosphate dehydrogenase (phosphorylating): A606_05815, A606_07505.
4. D-Glyceraldehyde 3-phosphate <=> Glycerone phosphate (R01015, EC 5.3.1.1). Catalysed by triosephosphate isomerase (TIM): A606_05805.
5. D-Glyceraldehyde 3-phosphate + Glycerone phosphate <=> D-Fructose 1,6-bisphosphate. D-Fructose 1,6-bisphosphate <=> Glycerone phosphate + D-Glyceraldehyde 3-phosphate (R01068, EC 4.1.2.13). Catalysed by fructose-bisphosphate aldolase, class II: A606_01525.
6. D-Fructose 1,6-bisphosphate <=> D-Fructose 6-phosphate. D-Fructose 1,6-bisphosphate + H2O <=> D-Fructose 6-phosphate + Orthophosphate (R00762, EC 3.1.3.11). Catalysed by fructose-1,6-bisphosphatase II: glpX (A606_07815).
7. D-Fructose 6-phosphate + D-Glyceraldehyde 3-phosphate <=> D-Erythrose 4-phosphate + D-Xylulose 5-phosphate. Reaction R01067 (A606_05770), as in step 8 of module M00004.
8. D-Erythrose 4-phosphate + Glycerone phosphate <=> Sedoheptulose 1,7-bisphosphate. Sedoheptulose 1,7-bisphosphate <=> Glycerone phosphate + D-Erythrose 4-phosphate (R01829, EC 4.1.2.13). Catalysed by fructose-bisphosphate aldolase, class II: A606_01525.
9. From the product of step 7: D-Erythrose 4-phosphate + D-Fructose 6-phosphate <=> Sedoheptulose 7-phosphate + D-Glyceraldehyde 3-phosphate. Reaction R08575 (A606_05775), as in step 7 of module M00004.
10. From the product of step 8: Sedoheptulose 1,7-bisphosphate <=> Sedoheptulose 7-phosphate. Reaction R01845. No gene is listed for this step.
11. Sedoheptulose 7-phosphate + D-Glyceraldehyde 3-phosphate <=> D-Ribose 5-phosphate + D-Xylulose 5-phosphate. Reaction R01641 (A606_05770), as in step 6 of module M00004.
12. D-Ribose 5-phosphate <=> D-Ribulose 5-phosphate. Reaction R01056 (A606_03465), as in step 5 of module M00004.
13. From the product of step 11: D-Xylulose 5-phosphate <=> D-Ribulose 5-phosphate. Reaction R01529 (A606_05865), as in step 4 of module M00004.
14. D-Ribulose 5-phosphate <=> D-Ribulose 1,5-bisphosphate. Reaction R01523. No gene is listed for this step.

[Reductive citrate cycle (Arnon-Buchanan cycle) (module M00173, partly present)]
1. Acetyl-CoA <=> Pyruvate. Reaction R01196 or R10866. No gene is listed for this step.
2. Pyruvate <=> Phosphoenolpyruvate. ATP + Pyruvate + H2O <=> AMP + Phosphoenolpyruvate + Orthophosphate (R00199, EC 2.7.9.2). Catalysed by pyruvate, water dikinase: A606_02665.
3. Phosphoenolpyruvate <=> Oxaloacetate. Orthophosphate + Oxaloacetate <=> H2O + Phosphoenolpyruvate + CO2 (R00345, EC 4.1.1.31). Catalysed by phosphoenolpyruvate carboxylase: A606_05800.
Alternative to steps 2-3: Pyruvate <=> Oxaloacetate. ATP + Pyruvate + HCO3- <=> ADP + Orthophosphate + Oxaloacetate (R00344, EC 6.4.1.1). Catalysed by pyruvate carboxylase: A606_02480.
4. Oxaloacetate <=> (S)-Malate. Reaction R00342 (A606_03520), as in step 8 of module M00982.
5. (S)-Malate <=> Fumarate. Reaction R01082 (fumC), as in step 7 of module M00982.
6. Fumarate <=> Succinate. Reaction R02164 (sdhA, A606_10235, A606_10245), as in step 6 of module M00982.
7. Succinate <=> Succinyl-CoA. Reaction R00405. No gene is listed for this step.
8. Succinyl-CoA <=> 2-Oxoglutarate. Reaction R01197. No gene is listed for this step.
9. 2-Oxoglutarate <=> Isocitrate. Isocitrate + NADP+ <=> 2-Oxoglutarate + CO2 + NADPH + H+ (R00267, EC 1.1.1.42). Catalysed by isocitrate dehydrogenase: A606_09105.
10. Isocitrate <=> cis-Aconitate. Isocitrate <=> cis-Aconitate + H2O (R01900, EC 4.2.1.3). Catalysed by aconitate hydratase: A606_05660.
11. cis-Aconitate <=> Citrate. Citrate <=> cis-Aconitate + H2O (R01325, EC 4.2.1.3). Catalysed by aconitate hydratase: A606_05660.
12. Citrate <=> (3S)-Citryl-CoA. Reaction R01322. No gene is listed for this step.
13. (3S)-Citryl-CoA <=> Oxaloacetate + Acetyl-CoA. Reaction R00354. No gene is listed for this step.

[Assimilatory sulfate reduction, sulfate => H2S (module M00176, partly present)]
1. Sulfate <=> Adenylyl sulfate. ATP + Sulfate <=> Diphosphate + Adenylyl sulfate (R00529, EC 2.7.7.4). Catalysed by sulfate adenylyltransferase subunit 1: A606_01735; sulfate adenylyltransferase subunit 2: A606_01730.
2. Adenylyl sulfate <=> 3'-Phosphoadenylyl sulfate. Reaction R00509. No gene is listed for this step.
3. 3'-Phosphoadenylyl sulfate <=> Sulfite. Thioredoxin + 3'-Phosphoadenylyl sulfate <=> Thioredoxin disulfide + Sulfite + Adenosine 3',5'-bisphosphate (R02021, EC 1.8.4.8). Catalysed by phosphoadenosine phosphosulfate reductase: A606_01725.
4. Sulfite <=> Hydrogen sulfide. Hydrogen sulfide + 3 NADP+ + 3 H2O <=> Sulfite + 3 NADPH + 3 H+ (R00858, EC 1.8.1.2). Catalysed by sulfite reductase (NADPH) flavoprotein alpha-component: A606_05875. Alternatively: Hydrogen sulfide + 6 Oxidized ferredoxin + 3 H2O <=> Sulfite + 6 Reduced ferredoxin + 6 H+ (R00859, EC 1.8.7.1). Catalysed by sulfite reductase (ferredoxin): A606_01705.

[Further reactions]
Acetyl-CoA <=> Malonyl-CoA. ATP + Acetyl-CoA + HCO3- <=> ADP + Orthophosphate + Malonyl-CoA (R00742, EC 6.4.1.2). Catalysed by acetyl-CoA/propionyl-CoA/long-chain acyl-CoA carboxylase, biotin carboxylase, biotin carboxyl carrier protein: A606_02745, A606_08905, A606_10725.
3-Hydroxypropionyl-CoA <=> Propenoyl-CoA. 3-Hydroxypropionyl-CoA <=> Propenoyl-CoA + H2O (R03045, EC 4.2.1.17). Catalysed by enoyl-CoA hydratase: A606_02695; 3-hydroxyacyl-CoA dehydrogenase / enoyl-CoA hydratase / 3-hydroxybutyryl-CoA epimerase: A606_01190.
Propanoyl-CoA <=> (S)-Methylmalonyl-CoA. ATP + Propanoyl-CoA + HCO3- <=> ADP + Orthophosphate + (S)-Methylmalonyl-CoA (R01859, EC 6.4.1.3). Catalysed by propionyl-CoA carboxylase beta subunit: A606_10720; acetyl-CoA/propionyl-CoA/long-chain acyl-CoA carboxylase, biotin carboxylase, biotin carboxyl carrier protein: A606_02745, A606_08905, A606_10725; propionyl-CoA/long-chain acyl-CoA carboxylase carboxyl transferase subunit: A606_08885.
Crotonoyl-CoA <=> (S)-3-Hydroxybutanoyl-CoA. (S)-3-Hydroxybutanoyl-CoA <=> Crotonoyl-CoA + H2O (R03026, EC 4.2.1.17). Catalysed by enoyl-CoA hydratase: A606_02695; 3-hydroxyacyl-CoA dehydrogenase / enoyl-CoA hydratase / 3-hydroxybutyryl-CoA epimerase: A606_01190.
(S)-3-Hydroxybutanoyl-CoA <=> Acetoacetyl-CoA. (S)-3-Hydroxybutanoyl-CoA + NAD+ <=> Acetoacetyl-CoA + NADH + H+ (R01975, EC 1.1.1.35). Catalysed by 3-hydroxyacyl-CoA dehydrogenase / enoyl-CoA hydratase / 3-hydroxybutyryl-CoA epimerase: A606_01190.
Acetoacetyl-CoA <=> Acetyl-CoA. 2 Acetyl-CoA <=> CoA + Acetoacetyl-CoA (R00238, EC 2.3.1.16, 2.3.1.9). Catalysed by acetyl-CoA C-acetyltransferase: A606_00490, A606_01195, A606_05010.
2-Hydroxymuconate <=> gamma-Oxalocrotonate (R03966, EC 5.3.2.6). Catalysed by 4-oxalocrotonate tautomerase: A606_11170.
2-Hydroxy-5-methyl-cis,cis-muconate <=> 2-Oxo-5-methyl-cis-muconate (R05389, EC 5.3.2.6). Catalysed by 4-oxalocrotonate tautomerase: A606_11170.
Oxaloacetate + Acetyl-CoA <=> Citrate. Citrate + CoA <=> Acetyl-CoA + H2O + Oxaloacetate (R00351, EC 2.3.3.1, 2.3.3.5). Catalysed by citrate synthase: gltA (A606_02835); 2-methylcitrate synthase: A606_02485.
Isocitrate <=> Oxalosuccinate. Isocitrate + NADP+ <=> Oxalosuccinate + NADPH + H+ (R01899, EC 1.1.1.42). Catalysed by isocitrate dehydrogenase: A606_09105.
Oxalosuccinate <=> 2-Oxoglutarate. Oxalosuccinate <=> 2-Oxoglutarate + CO2 (R00268, EC 1.1.1.42). Catalysed by isocitrate dehydrogenase: A606_09105.
2-Oxoglutarate <=> L-Glutamate. L-Glutamate + NADP+ + H2O <=> 2-Oxoglutarate + Ammonia + NADPH + H+ (R00248, EC 1.4.1.13, 1.4.1.4). Catalysed by glutamate dehydrogenase (NADP+): A606_06925; glutamate synthase (NADPH) large chain: A606_00730, A606_05870; glutamate synthase (NADPH) small chain: gltD (A606_00735).
5-Aminopentanoate <=> 5-Oxopentanoate. 5-Aminopentanoate + 2-Oxoglutarate <=> 5-Oxopentanoate + L-Glutamate (R02274, EC 2.6.1.48). Catalysed by 4-aminobutyrate aminotransferase / (S)-3-amino-2-methylpropionate transaminase / 5-aminovalerate transaminase: A606_00430.
5-Oxopentanoate <=> Glutarate. 5-Oxopentanoate + NAD+ + H2O <=> Glutarate + NADH + H+ (R02401, EC 1.2.1.20). Catalysed by succinate-semialdehyde dehydrogenase / glutarate-semialdehyde dehydrogenase: A606_00420, A606_00440, A606_03725, A606_03875, gabD2 (A606_07915).
Glutaryl-CoA <=> Crotonoyl-CoA. Glutaryl-CoA + Electron-transferring flavoprotein <=> Crotonoyl-CoA + Reduced electron-transferring flavoprotein + CO2 (R02488, EC 1.3.8.6). Catalysed by glutaryl-CoA dehydrogenase: A606_01845, A606_01860, A606_03680.
Glycine <=> L-Serine. 5,10-Methylenetetrahydrofolate + Glycine + H2O <=> Tetrahydrofolate + L-Serine (R00945, EC 2.1.2.1). Catalysed by glycine hydroxymethyltransferase: glyA (A606_07875).
D-Glycerate <=> 2-Phospho-D-glycerate. D-Glycerate + ATP <=> 2-Phospho-D-glycerate + ADP (R08572, EC 2.7.1.165). Catalysed by glycerate 2-kinase: A606_01120.
2-Phospho-D-glycerate <=> Phosphoenolpyruvate. 2-Phospho-D-glycerate <=> Phosphoenolpyruvate + H2O (R00658, EC 4.2.1.11). Catalysed by enolase 1/2/3: eno (A606_08045).
trans-Cinnamate <=> cis-3-(3-Carboxyethenyl)-3,5-cyclohexadiene-1,2-diol. trans-Cinnamate + Oxygen + NADH + H+ <=> cis-3-(3-Carboxyethenyl)-3,5-cyclohexadiene-1,2-diol + NAD+ (R06783, EC 1.14.12.19). Catalysed by 3-phenylpropionate/trans-cinnamate dioxygenase ferredoxin reductase component: A606_11495.
trans-3-Hydroxycinnamate <=> trans-2,3-Dihydroxycinnamate. trans-3-Hydroxycinnamate + Oxygen + NADH + H+ <=> trans-2,3-Dihydroxycinnamate + H2O + NAD+ (R06787, EC 1.14.13.127). Catalysed by 3-(3-hydroxy-phenyl)propionate hydroxylase: mhpA (A606_01150).
4-Methylbenzyl alcohol <=> p-Tolualdehyde. 4-Methylbenzyl alcohol + NAD+ <=> p-Tolualdehyde + NADH + H+ (R05282, EC 1.1.1.90). Catalysed by aryl-alcohol dehydrogenase: A606_06785.
2-Methylbenzyl alcohol <=> 2-Methylbenzaldehyde. 2-Methylbenzyl alcohol + NAD+ <=> 2-Methylbenzaldehyde + NADH + H+ (R05348, EC 1.1.1.90). Catalysed by aryl-alcohol dehydrogenase: A606_06785.
3-Methylbenzyl alcohol <=> 3-Methylbenzaldehyde. 3-Methylbenzyl alcohol + NAD+ <=> 3-Methylbenzaldehyde + NADH + H+ (R05347, EC 1.1.1.90). Catalysed by aryl-alcohol dehydrogenase: A606_06785.
2-(1,2-Epoxy-1,2-dihydrophenyl)acetyl-CoA <=> 2-Oxepin-2(3H)-ylideneacetyl-CoA (R09837, EC 5.3.3.18). Catalysed by 2-(1,2-epoxy-1,2-dihydrophenyl)acetyl-CoA isomerase: A606_07865.
3-Oxo-5,6-dehydrosuberyl-CoA <=> 5-Carboxy-2-pentenoyl-CoA. 3-Oxo-5,6-dehydrosuberyl-CoA + CoA <=> 5-Carboxy-2-pentenoyl-CoA + Acetyl-CoA (R09839, EC 2.3.1.223). Catalysed by 2-(1,2-epoxy-1,2-dihydrophenyl)acetyl-CoA isomerase: A606_07865.
5-Carboxy-2-pentenoyl-CoA <=> (3S)-3-Hydroxyadipyl-CoA. 5-Carboxy-2-pentenoyl-CoA + H2O <=> (3S)-3-Hydroxyadipyl-CoA (R06942, EC 4.2.1.17). Catalysed by enoyl-CoA hydratase: A606_02695; 3-hydroxyacyl-CoA dehydrogenase / enoyl-CoA hydratase / 3-hydroxybutyryl-CoA epimerase: A606_01190.
(3S)-3-Hydroxyadipyl-CoA <=> 3-Oxoadipyl-CoA. (3S)-3-Hydroxyadipyl-CoA + NAD+ <=> 3-Oxoadipyl-CoA + NADH + H+ (R06941, EC 1.1.1.157, 1.1.1.35). Catalysed by 3-hydroxybutyryl-CoA dehydrogenase: A606_01850, A606_03115, A606_04085; 3-hydroxyacyl-CoA dehydrogenase / enoyl-CoA hydratase / 3-hydroxybutyryl-CoA epimerase: A606_01190.
3-Oxoadipyl-CoA <=> Succinyl-CoA. Succinyl-CoA + Acetyl-CoA <=> CoA + 3-Oxoadipyl-CoA (R00829, EC 2.3.1.16). Catalysed by acetyl-CoA acyltransferase: A606_00490.
10-Formyltetrahydrofolate <=> 5,10-Methenyltetrahydrofolate. 5,10-Methenyltetrahydrofolate + H2O <=> 10-Formyltetrahydrofolate + H+ (R01655, EC 3.5.4.9). Catalysed by methylenetetrahydrofolate dehydrogenase (NADP+) / methenyltetrahydrofolate cyclohydrolase: A606_09160.
5,10-Methenyltetrahydrofolate <=> 5,10-Methylenetetrahydrofolate. 5,10-Methylenetetrahydrofolate + NADP+ <=> 5,10-Methenyltetrahydrofolate + NADPH (R01220, EC 1.5.1.5). Catalysed by methylenetetrahydrofolate dehydrogenase (NADP+) / methenyltetrahydrofolate cyclohydrolase: A606_09160.
5,10-Methylenetetrahydrofolate <=> 5-Methyltetrahydrofolate. 5-Methyltetrahydrofolate + NAD+ <=> 5,10-Methylenetetrahydrofolate + NADH + H+ (R07168, EC 1.5.1.54). Catalysed by methylenetetrahydrofolate reductase (NADH): A606_04610.
Maleamate <=> Maleic acid. Maleic acid + Ammonia <=> Maleamate + H2O (R03540, EC 3.5.1.107). Catalysed by maleamate amidohydrolase: A606_01055.
(2R)-3-Sulfolactate <=> 3-Sulfopyruvate. (2R)-3-Sulfolactate + NAD+ <=> 3-Sulfopyruvate + NADH + H+ (R07136, EC 1.1.1.37). Catalysed by malate dehydrogenase: A606_03520.
L-Aspartate <=> 4-Phospho-L-aspartate. ATP + L-Aspartate <=> ADP + 4-Phospho-L-aspartate (R00480, EC 2.7.2.4). Catalysed by aspartate kinase: A606_10605.
4-Phospho-L-aspartate <=> L-Aspartate 4-semialdehyde. L-Aspartate 4-semialdehyde + Orthophosphate + NADP+ <=> 4-Phospho-L-aspartate + NADPH + H+ (R02291, EC 1.2.1.11). Catalysed by aspartate-semialdehyde dehydrogenase: A606_10600.
Cyclohexane-1-carbonyl-CoA <=> Cyclohex-1-ene-1-carbonyl-CoA. Cyclohexane-1-carbonyl-CoA + Acceptor <=> Cyclohex-1-ene-1-carbonyl-CoA + Reduced acceptor (R05619, EC 1.3.-.-). Catalysed by cyclohexanecarboxyl-CoA dehydrogenase: A606_01870.
2-Hydroxycyclohexane-1-carbonyl-CoA <=> 2-Oxocyclohexane-1-carbonyl-CoA. 2-Hydroxycyclohexane-1-carbonyl-CoA + NAD+ <=> 2-Oxocyclohexane-1-carbonyl-CoA + NADH + H+ (R05582, EC 1.1.1.-). Catalysed by 2-hydroxycyclohexanecarboxyl-CoA dehydrogenase: A606_01840, A606_01865.
D-Fructose 6-phosphate <=> D-Fructose 1,6-bisphosphate. ATP + D-Fructose 6-phosphate <=> ADP + D-Fructose 1,6-bisphosphate (R00756, EC 2.7.1.11). Catalysed by ATP-dependent phosphofructokinase / diphosphate-dependent phosphofructokinase: A606_07245.
2-Oxo-2,3-dihydrofuran-5-acetate <=> 3-Oxoadipate. 2-Oxo-2,3-dihydrofuran-5-acetate + H2O <=> 3-Oxoadipate (R02991, EC 3.1.1.24). Catalysed by 3-oxoadipate enol-lactonase: A606_03505.
3-(Methylthio)propanoate <=> 3-(Methylthio)propanoyl-CoA. ATP + 3-(Methylthio)propanoate + CoA <=> AMP + Diphosphate + 3-(Methylthio)propanoyl-CoA (R10820, EC 6.2.1.44). Catalysed by 3-(methylthio)propionyl---CoA ligase: A606_11105.
Benzyl alcohol <=> Benzaldehyde. Benzyl alcohol + NAD+ <=> Benzaldehyde + NADH + H+ (R01763, EC 1.1.1.90). Catalysed by aryl-alcohol dehydrogenase: A606_06785.
Acetaldehyde <=> Acetate. Acetaldehyde + NADP+ + H2O <=> Acetate + NADPH + H+ (R00711, EC 1.2.1.-). Catalysed by aldehyde dehydrogenase: A606_11560.
Glycolate <=> Glyoxylate. Glycolate + Oxygen <=> Glyoxylate + Hydrogen peroxide (R00475, EC 1.1.3.15). Catalysed by glycolate dehydrogenase FAD-linked subunit: A606_05560.
Glycolate <=> Glyoxylate. Glycolate + Acceptor <=> Glyoxylate + Reduced acceptor (R00476, EC 1.1.99.14). Catalysed by glycolate dehydrogenase FAD-linked subunit: A606_05560.
Succinate <=> Succinyl-CoA. Succinyl-CoA + Acetate <=> Acetyl-CoA + Succinate (R10343, EC 2.8.3.18). Catalysed by succinyl-CoA:acetate CoA-transferase: A606_02645, A606_02650.
(S)-Malate <=> Glyoxylate. (S)-Malate + CoA <=> Acetyl-CoA + H2O + Glyoxylate (R00472, EC 2.3.3.9). Catalysed by malate synthase: A606_10260.
Pyruvate <=> Phosphoenolpyruvate. ATP + Pyruvate <=> ADP + Phosphoenolpyruvate (R00200, EC 2.7.1.40). Catalysed by pyruvate kinase: A606_04925.
Pyruvate <=> Acetyl-CoA. Pyruvate + CoA + NAD+ <=> Acetyl-CoA + CO2 + NADH + H+ (R00209, EC 1.2.1.104). Catalysed by pyruvate dehydrogenase E1 component: aceE (A606_04270); dihydrolipoyl dehydrogenase: A606_10270; pyruvate dehydrogenase E2 component (dihydrolipoyllysine-residue acetyltransferase): A606_04465.
Succinate semialdehyde <=> Succinate. Succinate semialdehyde + NAD+ + H2O <=> Succinate + NADH + H+ (R00713, EC 1.2.1.16). Catalysed by succinate-semialdehyde dehydrogenase / glutarate-semialdehyde dehydrogenase: A606_00420, A606_00440, A606_03725, A606_03875, gabD2.
Succinate semialdehyde <=> Succinate. Succinate semialdehyde + NADP+ + H2O <=> Succinate + NADPH + H+ (R00714, EC 1.2.1.16, 1.2.1.79). Catalysed by succinate-semialdehyde dehydrogenase / glutarate-semialdehyde dehydrogenase: A606_00420, A606_00440, A606_03725, A606_03875, gabD2.
